Benzoate degradation in Listeria monocytogenes serotype 1/2a str. 10-0933
Subsystem of 1196169.3 (emmamglass/PATHGENN), a genome-scale metabolic model of Listeria monocytogenes serotype 1/2a str. 10-0933. It holds 7 reactions and 11 genes.
The model file names no subsystems; reactions are grouped by the subsystem or pathway that their identifiers have in BiGG, VMH, KEGG or MetaCyc, so a group may be only a fragment of its pathway.
Gene identifiers with a prefix, such as dti:Desti_1528, appear to be sequence matches in KEGG and can belong to other species.

1. 4-Carboxymuconolactone carboxy-lyase, EC 4.1.1.44
   4-Carboxymuconolactone + H+ -> 3-oxoadipate-enol-lactone + CO2  (cytosol)
   Genes: dti:Desti_1528 or bss:BSUW23_13035 or mme:Marme_0104 or rsc:RCFBP_11121

2. 4-Carboxymethylbut-3-en-4-olide enol-lactonohydrolase, EC 3.1.1.24
   3-oxoadipate-enol-lactone + H2O <-> 3-Oxoadipate + H+  (cytosol)
   Genes: csg:Cylst_2467 or nsp:BMF81_04601 or mfi:DSM1535_1881

3. 2,3-dihydroxybenzenesulfonate 2,3-dioxygenase, EC 1.13.11.2
   3-Sulfocatechol + H2O + O2 -> 2 H+ + Sulfite + 2-Hydroxymuconate  (cytosol)
   Genes: lmn:LM5578_0721

4. 4-oxalocrotonate tautomerase, EC 5.3.2.-, 5.3.2.6
   2-Hydroxymuconate <-> 4-Oxalocrotonate  (cytosol)
   Genes: lmo:lmo2564

5. 2,3-Dihydroxybenzoate carboxy-lyase, EC 4.1.1.46
   2,3-Dihydroxybenzoate + H+ -> CO2 + Catechol  (cytosol)
   Genes: psin:CAK95_14285

6. Catechol:oxygen 2,3-oxidoreductase(decyclizing), EC 1.13.11.2
   Catechol + O2 -> 2-Hydroxymuconic semialdehyde + H+  (cytosol)
   Genes: lmn:LM5578_0721

7. rxn03864, EC 1.1.1.-
   2-Hydroxycyclohexane-1-carboxyl-CoA + NAD -> 2-Oxocyclohexane-1-carbonyl-CoA + NADH + H+  (cytosol)
   Genes: mll:B1R94_28025

Genes: dti:Desti_1528, bss:BSUW23_13035, mme:Marme_0104, rsc:RCFBP_11121, csg:Cylst_2467, nsp:BMF81_04601, mfi:DSM1535_1881, lmo:lmo2564, lmn:LM5578_0721, psin:CAK95_14285, mll:B1R94_28025